erythritol biosynthesis II in an organism or community that the file does not name
Subsystem of L_lactis_NZ9000 (DriesClose/Validation-PaRMMoSaHN), a genome-scale metabolic model of an organism or community that the file does not name. It holds 4 reactions and 5 genes.

1. Ethanol:NADP+ oxidoreductase (rxn00536_c0), EC 1.1.1.2
   NADP + Ethanol <=> H+ + NADPH + Acetaldehyde  (cytosol)
   Genes: KDHFCO_12640

2. Glycerol:NADP+ oxidoreductase (rxn00765_c0), EC 1.1.1.21, 1.1.1.139
   NADP + Glycerol <=> H+ + NADPH + D-Glyceraldehyde  (cytosol)
   Genes: KDHFCO_01455 or KDHFCO_01865 or KDHFCO_06540 or KDHFCO_10675 or KDHFCO_12640

3. indole-3-ethanol:NADP+ oxidoreductase (rxn01939_c0), EC 1.1.1.2
   NADP + Tryptophol <=> H+ + NADPH + Indoleacetaldehyde  (cytosol)
   Genes: KDHFCO_12640

4. 6-Hydroxyhexanoate:NADP+ oxidoreductase (rxn03546_c0), EC 1.1.1.2
   NADP + 6-Hydroxyhexanoate <=> H+ + NADPH + 6-Oxohexanoate  (cytosol)
   Genes: KDHFCO_12640